Cardiolipin Biosynthesis CL(15:0/18:1(9Z)/18:3(9Z,12Z,15Z)/18:3(9Z,12Z,15Z)) (SMP0098031, PW099054)

Organism: Drosophila melanogaster
Category: Metabolite Pathway / Metabolic

Reactions:
1. NADH + Dihydroxyacetone phosphate + Hydrogen Ion => NAD + Glycerol 3-phosphate; catalyst: Glycerol-3-phosphate dehydrogenase [NAD(+)], cytoplasmic (Gpdh)
2. Pentadecanoyl-CoA + Glycerol 3-phosphate => Coenzyme A + LPA(15:0/0:0); catalyst: BcDNA.GH07066 (mino)
3. Oleoyl-CoA + LPA(15:0/0:0) => Coenzyme A + PA(15:0/18:1(9Z)); catalyst: 1-acyl-sn-glycerol-3-phosphate acyltransferase (Agpat1)
4. Transport: PA(15:0/18:1(9Z)) [Mitochondrial Outer Membrane] => PA(15:0/18:1(9Z)) [Mitochondrial Inner Membrane]
5. PA(15:0/18:1(9Z)) + Cytidine triphosphate => CDP-DG(15:0/18:1(9Z)) + Pyrophosphate; catalyst: Phosphatidate cytidylyltransferase (CdsA-RA); EC 2.7.7.41
6. CDP-DG(15:0/18:1(9Z)) + Glycerol 3-phosphate => Cytidine monophosphate + PGP(15:0/18:1(9Z)); catalyst: CDP-diacylglycerol--glycerol-3-phosphate 3-phosphatidyltransferase (PL D); EC 2.7.8.5
7. Water + PGP(15:0/18:1(9Z)) => PG(15:0/18:1(9Z)) + Phosphate; catalyst: Phosphatidylglycerophosphatase and protein-tyrosine phosphatase 1 (PTPMT1)
8. PG(15:0/18:1(9Z)) + CDP-DG(18:3(9Z,12Z,15Z)/18:3(9Z,12Z,15Z)) => CL(15:0/18:1(9Z)/18:3(9Z,12Z,15Z)/18:3(9Z,12Z,15Z)) + Cytidine monophosphate; catalyst: Probable cardiolipin synthase (CMP-forming) (CLS)

Linked pathways:
Glycolysis via Dihydroxyacetone phosphate

Proteins:
Phosphatidate cytidylyltransferase (CdsA-RA, B6IDT4); BcDNA.GH07066 (mino, Q9Y137); 1-acyl-sn-glycerol-3-phosphate acyltransferase (Agpat1, Q9VYJ4); Glycerol-3-phosphate dehydrogenase [NAD(+)], cytoplasmic (Gpdh, Q9VML0); CDP-diacylglycerol--glycerol-3-phosphate 3-phosphatidyltransferase (PL D, Q9VE36); Phosphatidylglycerophosphatase and protein-tyrosine phosphatase 1 (PTPMT1, Q9VCI6); Probable cardiolipin synthase (CMP-forming) (CLS, Q9VBN4)

Metabolites:
CDP-DG(15:0/18:1(9Z)); CDP-DG(18:3(9Z,12Z,15Z)/18:3(9Z,12Z,15Z)); CL(15:0/18:1(9Z)/18:3(9Z,12Z,15Z)/18:3(9Z,12Z,15Z)); Coenzyme A; Cytidine monophosphate; Cytidine triphosphate; Dihydroxyacetone phosphate; Glycerol 3-phosphate; Hydrogen Ion; LPA(15:0/0:0); NAD; NADH; Oleoyl-CoA; PA(15:0/18:1(9Z)); PG(15:0/18:1(9Z)); PGP(15:0/18:1(9Z)); Pentadecanoyl-CoA; Phosphate; Pyrophosphate; Water

Description:
Cardiolipin (CL) is an important component of the inner mitochondrial membrane where it constitutes about 20% of the total lipid composition. It is essential for the optimal function of numerous enzymes that are involved in mitochondrial energy metabolism (Wikipedia). Cardiolipin biosynthesis occurs mainly in the mitochondria, but there also exists an alternative synthesis route for CDP-diacylglycerol that takes place in the endoplasmic reticulum. This second route may supplement this pathway. All membrane-localized enzymes are coloured dark green in the image. First, dihydroxyacetone phosphate (or glycerone phosphate) from glycolysis is used by the cytosolic enzyme glycerol-3-phosphate dehydrogenase [NAD(+)] to synthesize sn-glycerol 3-phosphate. Second, the mitochondrial outer membrane enzyme glycerol-3-phosphate acyltransferase esterifies an acyl-group to the sn-1 position of sn-glycerol 3-phosphate to form 1-acyl-sn-glycerol 3-phosphate (lysophosphatidic acid or LPA). Third, the enzyme 1-acyl-sn-glycerol-3-phosphate acyltransferase converts LPA into phosphatidic acid (PA or 1,2-diacyl-sn-glycerol 3-phosphate) by esterifying an acyl-group to the sn-2 position of the glycerol backbone. PA is then transferred to the inner mitochondrial membrane to continue cardiolipin synthesis. Fourth, magnesium-dependent phosphatidate cytidylyltransferase catalyzes the conversion of PA into CDP-diacylglycerol. Fifth, CDP-diacylglycerol--glycerol-3-phosphate 3-phosphatidyltransferase synthesizes phosphatidylglycerophosphate (PGP). Sixth, phosphatidylglycerophosphatase and protein-tyrosine phosphatase dephosphorylates PGP to form phosphatidylglycerol (PG). Last, cardiolipin synthase catalyzes the synthesis of cardiolipin by transferring a phosphatidyl group from a second CDP-diacylglycerol to PG. It requires a divalent metal cation cofactor.

References:
PMID 21676256, PMID 22409430, PMID 21985965, PMID 10731132, PMID 12537568, PMID 12537572